One subsystem of genericHuman (SysBioChalmers/LiverCellMetabolismSimulation), a genome-scale metabolic model of Homo sapiens: 21 reactions and 80 genes.

- glucosylceramide pool + H2O → ceramide pool + glucose in the compartment l. HMR_0787 (EC 3.2.1.45), encoded by GBA1 or SAPCD1.
- dehydroepiandrosterone sulfate + H2O → dehydroepiandrosterone + sulfate in the cytosol. HMR_0794 (EC 3.1.6.2), encoded by STS.
- H2O + SM pool → ceramide pool + phosphocholine in the compartment l. HMR_0797 (EC 3.1.4.12), encoded by SMPD3 or SMPD2 or SMPD4 or SMPD1 or ENPP7.
- globoside + H2O → globotriaosylceramide + N-acetylgalactosamine in the compartment l. Beta-N-Acetylhexosaminidase (EC 3.2.1.52), encoded by HEXB or HEXD or HEXA.
- globotriaosylceramide + H2O → galactose + LacCer pool in the compartment l. HMR_0804 (EC 3.2.1.52), encoded by HEXB or HEXD or HEXA.
- GM1 + H2O → galactose + GM2 in the compartment l. HMR_0832 (EC 3.2.1.23), encoded by GLB1.
- GM2 + GM2A → GM2A-GM2 in the compartment l. HMR 0835, encoded by GM2A.
- GM2A-GM2 + H2O → GM2A + GM3 + N-acetylgalactosamine in the compartment l. Beta-N-Acetylhexosaminidase (EC 3.2.1.52), encoded by HEXB or HEXD or HEXA.
- GM3 + H2O → LacCer pool + N-acetylneuraminate in the compartment l. HMR_0826 (EC 3.2.1.18), encoded by NEU2 or NEU3 or NEU4 or NEU1 or ENSG00000227129 or ENSG00000234846.
- H2O + GM4 → D-galactosyl-N-acylsphingosine + N-acetylneuraminate in the compartment l. HMR_0834 (EC 3.2.1.18), encoded by NEU2 or TICRR or NEU3 or NEU4 or NEU1.
- D-galactosyl-N-acylsphingosine + PAPS → PAP + sulfatide in the compartment l. HMR_0792 (EC 2.8.2.11), encoded by GAL3ST1.
- H2O + sulfatide → D-galactosyl-N-acylsphingosine + sulfate in the compartment l. HMR_0790 (EC 3.1.6.8), encoded by ARSD or ARSA or ARSL.
- D-galactosyl-N-acylsphingosine + H2O → ceramide pool + glucose in the compartment l. Galactosylceramidase (EC 3.2.1.46), encoded by GALC.
- H2O + psychosine → galactose + sphingosine in the compartment l. HMR_0914 (EC 3.2.1.46), encoded by GALC.
- PAPS + psychosine ⇌ PAP + psychosine sulfate in the cytosol. HMR_0915 (EC 2.8.2.11), encoded by GAL3ST1.
- ceramide pool + UDP-galactose → D-galactosyl-N-acylsphingosine + UDP in the cytosol. HMR_0919 (EC 2.4.1.45), encoded by UGT8.
- D-galactosyl-N-acylsphingosine + UDP-galactose → digalactosylceramide + UDP in the cytosol. HMR_0924 (EC 2.4.1.-), encoded by GLT8D1 or B4GALT7 or PIGV or PIGB or POMGNT1 or B4GALT1 or UGGT2 or GALNTL5 or GALNT7 or B4GALT2 or A4GNT or B4GALT6 or PIGZ or GLT8D2 or B4GALT4 or GCNT7 or STT3A or UGGT1 or B4GALNT3 or PIGM or OGT or GBGT1 or B3GNT7 or B4GALT5 or B4GALT3 or B3GALT2 or B3GALNT2 or POGLUT1 or STT3B or B4GALNT2 or MGAT5B or B3GNT2 or B3GALT1 or FUT9 or POFUT3 or QTGAL or B3GNT4 or B3GNT5 or B3GNT8 or B3GNT3 or FUT7 or B4GALNT4 or B3GALT5 or B3GLCT or ENSG00000189366 or FUT4 or POFUT4 or B3GNT6 or GLT6D1 or MGAT4D or GCNT2P1 or B3GNT9 or ALG1L2 or LOC100288842.
- ceramide pool + UDP-galactose → D-galactosyl-N-acylsphingosine + UDP in the Golgi apparatus. HMR_0920 (EC 2.4.1.45), encoded by UGT8.
- D-galactosyl-N-acylsphingosine + UDP-galactose → digalactosylceramide + UDP in the Golgi apparatus. HMR_0925 (EC 2.4.1.-), encoded by GLT8D1 or B4GALT7 or PIGV or PIGB or POMGNT1 or B4GALT1 or UGGT2 or GALNTL5 or GALNT7 or B4GALT2 or A4GNT or B4GALT6 or PIGZ or GLT8D2 or B4GALT4 or GCNT7 or STT3A or UGGT1 or B4GALNT3 or PIGM or OGT or GBGT1 or B3GNT7 or B4GALT5 or B4GALT3 or B3GALT2 or B3GALNT2 or POGLUT1 or STT3B or B4GALNT2 or MGAT5B or B3GNT2 or B3GALT1 or FUT9 or POFUT3 or QTGAL or B3GNT4 or B3GNT5 or B3GNT8 or B3GNT3 or FUT7 or B4GALNT4 or B3GALT5 or B3GLCT or ENSG00000189366 or FUT4 or POFUT4 or B3GNT6 or GLT6D1 or MGAT4D or GCNT2P1 or B3GNT9 or ALG1L2 or LOC100288842.
- ceramide pool + UDP-galactose → D-galactosyl-N-acylsphingosine + UDP in the endoplasmic reticulum. HMR_0921 (EC 2.4.1.45), encoded by UGT8.
- glucosylceramide pool + UDP-galactose → LacCer pool + UDP in the cytosol. HMR_0926 (EC 2.4.1.-), encoded by GLT8D1 or B4GALT7 or PIGV or PIGB or POMGNT1 or B4GALT1 or UGGT2 or GALNTL5 or GALNT7 or B4GALT2 or A4GNT or B4GALT6 or PIGZ or GLT8D2 or B4GALT4 or GCNT7 or STT3A or UGGT1 or B4GALNT3 or PIGM or OGT or GBGT1 or B3GNT7 or B4GALT5 or B4GALT3 or B3GALT2 or B3GALNT2 or POGLUT1 or STT3B or B4GALNT2 or MGAT5B or B3GNT2 or B3GALT1 or FUT9 or POFUT3 or QTGAL or B3GNT4 or B3GNT5 or B3GNT8 or B3GNT3 or FUT7 or B4GALNT4 or B3GALT5 or B3GLCT or ENSG00000189366 or FUT4 or POFUT4 or B3GNT6 or GLT6D1 or MGAT4D or GCNT2P1 or B3GNT9 or ALG1L2 or LOC100288842.

Genes: GBA1, SAPCD1, ARSD, ARSA, ARSL, GAL3ST1, GALC, STS, SMPD3, SMPD2, SMPD4, SMPD1, ENPP7, HEXB, HEXD, HEXA, NEU2, NEU3, NEU4, NEU1, ENSG00000227129, ENSG00000234846, GLB1, TICRR, GM2A, UGT8, GLT8D1, B4GALT7, PIGV, PIGB, POMGNT1, B4GALT1, UGGT2, GALNTL5, GALNT7, B4GALT2, A4GNT, B4GALT6, PIGZ, GLT8D2, B4GALT4, GCNT7, STT3A, UGGT1, B4GALNT3, PIGM, OGT, GBGT1, B3GNT7, B4GALT5, B4GALT3, B3GALT2, B3GALNT2, POGLUT1, STT3B, B4GALNT2, MGAT5B, B3GNT2, B3GALT1, FUT9, POFUT3, QTGAL, B3GNT4, B3GNT5, B3GNT8, B3GNT3, FUT7, B4GALNT4, B3GALT5, B3GLCT, ENSG00000189366, FUT4, POFUT4, B3GNT6, GLT6D1, MGAT4D, GCNT2P1, B3GNT9, ALG1L2, LOC100288842

Subsystem: Glycosphingolipid metabolism